One subsystem of AGORA2 Helicobacter pylori Hp P 26, a genome-scale metabolic model of Helicobacter pylori Hp P 26, version 2.01: 15 reactions and 13 genes.
Reactions are grouped by the subsystem they have in other AGORA2 strains.

1. L-aspartate oxidase, EC 1.4.3.16
   L-aspartate + Fumarate -> H+ + Iminoaspartate + Succinate  (cytoplasm)

2. quinolinate synthase, EC 4.1.99.-
   Dihydroxyacetone phosphate + Iminoaspartate -> 2 H2O + phosphate + quinolinate(2-)  (cytoplasm)
   Genes: 992085.3.1007.peg

3. Nicotinate-Nucleotide Diphosphorylase (Carboxylating), EC 2.4.2.19
   2 H+ + 5-Phospho-alpha-D-ribose 1-diphosphate + quinolinate(2-) -> CO2 + Nicotinate D-ribonucleotide + Diphosphate  (cytoplasm)
   Genes: 992085.3.1006.peg

4. Nicotinate-Nucleotide Adenylyltransferase, EC 2.7.7.1, 2.7.7.18
   ATP + H+ + Nicotinate D-ribonucleotide -> Deamino-NAD+ + Diphosphate  (cytoplasm)
   Genes: 992085.3.988.peg

5. NAD synthase (nh3), EC 6.3.1.5, 6.3.5.1
   ATP + Deamino-NAD+ + Ammonium -> AMP + H+ + NAD+ + Diphosphate  (cytoplasm)
   Genes: 992085.3.423.peg

6. Deamino-NAD+ Nucleotidohydrolase, EC 3.6.1.9
   Deamino-NAD+ + H2O <-> AMP + 2 H+ + Nicotinate D-ribonucleotide  (cytoplasm)
   Genes: WP_000708974.1

7. Nicotinate-nucleotide dimethylbenzimidazole phosphoribosyltransferase, EC 2.4.2.21
   5,6-Dimethylbenzimidazole + Nicotinate D-ribonucleotide -> N1-(5-Phospho-alpha-D-ribosyl)-5,6-dimethylbenzimidazole + H+ + Nicotinate  (cytoplasm)

8. NAPRTase, EC 2.4.2.11
   H+ + Nicotinate + 5-Phospho-alpha-D-ribose 1-diphosphate -> Nicotinate D-ribonucleotide + Diphosphate  (cytoplasm)
   Genes: WP_000559390.1

9. nucleotide phosphatase, EC 2.4.2.1
   H+ + Nicotinate + alpha-D-Ribose 1-phosphate <-> Nicotinate D-ribonucleoside + phosphate  (cytoplasm)
   Genes: AYS55_RS03915 or WP_000725473.1 or WP_000187650.1

10. NAD diphosphatase, EC 3.6.1.22, 3.6.1.9
   H2O + NAD+ -> AMP + 2 H+ + NMN  (cytoplasm)
   Genes: WP_000708974.1

11. nicotinamide-nucleotide adenylyltransferase, EC 2.7.7.1, 2.7.7.18
   ATP + H+ + NMN -> NAD+ + Diphosphate  (cytoplasm)
   Genes: AYS55_RS04720

12. NMN phosphatase, EC 3.1.3.2
   ADP + H+ + NMN -> ATP + N-Ribosylnicotinamide  (cytoplasm)
   Genes: WP_050546316.1 or AYS55_RS02155

13. Purine-Nucleoside Phosphorylase, EC 2.4.2.-, 2.4.2.1
   phosphate + N-Ribosylnicotinamide <-> H+ + Nicotinamide + alpha-D-Ribose 1-phosphate  (cytoplasm)
   Genes: AYS55_RS03915 or WP_000187650.1 or WP_000725473.1

14. NAD Kinase, EC 2.7.1.23
   ATP + NAD+ -> ADP + H+ + NADP+  (cytoplasm)
   Genes: AYS55_RS04910

15. NAD kinase (dTTP), EC 2.7.1.23
   dTTP + NAD+ -> dTDP + H+ + NADP+  (cytoplasm)
   Genes: AYS55_RS04910

Subsystem: NAD metabolism